Porphyrin and chlorophyll metabolism in Ligilactobacillus salivarius
Subsystem of Lactobacillus salivarius strain KLW004 (Tjmoutinho/Lactobacillus), a genome-scale metabolic model of Ligilactobacillus salivarius. It holds 16 reactions and 2 genes.
The model file names no subsystems; reactions are grouped by the subsystem or pathway that their identifiers have in BiGG, VMH, KEGG or MetaCyc, so a group may be only a fragment of its pathway.

reaction | equation | compartment | EC | gene rule | PMID
rxn06979_c: cobyrinate:L-glutamine amido-ligase (ADP-forming) | 2 H2O + 2 ATP + 2 L-Glutamine + Cobyrinate <=> 2 ADP + 2 Phosphate + 2 L-Glutamate + 2 H+ + Cob(II)yrinate diamide | cytosol | 6.3.5.11 | 1624__SBML_DOT]SBML_DOT__peg_._99 | -
rxn06937_c: L-Glutamate:tRNA(Glu) ligase (AMP-forming) | ATP + L-Glutamate + tRNA-Glu => PPi + AMP + H+ + L-Glutamyl-tRNA-Glu | cytosol | 6.1.1.17, 6.1.1.24 | 1624__SBML_DOT]SBML_DOT__peg_._999 | -
rxn02897_c: Nicotinate-nucleotide:dimethylbenzimidazole phospho-D-ribosyltransferase | Nicotinate ribonucleotide + Dimethylbenzimidazole => H+ + Niacin + alpha-Ribazole 5'-phosphate | cytosol | 2.4.2.21 | - | -
rxn03150_c: alpha-ribazole 5-phosphate phosphatase | H2O + alpha-Ribazole 5'-phosphate => Phosphate + alpha-Ribazole | cytosol | 3.1.3.73 | - | -
rxn03538_c: Adenosylcobalamin 5'-phosphate synthase | alpha-Ribazole + Adenosylcobinamide-GDP => H+ + GMP + Calomide | cytosol | 2.7.8.26 | - | -
rxn00056_c: Fe(II):oxygen oxidoreductase | 2 H2O + 4 fe3 => O2 + 4 H+ + 4 Fe2+ | cytosol | 1.16.3.1 | - | -
rxn02056_c: S-Adenosyl-L-methionine:uroporphyrin-III C-methyltransferase | Sirohydrochlorin + Fe2+ => 2 H+ + Siroheme | cytosol | 4.99.1.4 | - | -
rxn00224_c: protoheme ferro-lyase (protoporphyrin-forming) | Heme + 2 H+ => Protoporphyrin + Fe2+ | cytosol | 4.99.1.1 | - | -
rxn02304_c: Protoporphyrinogen-IX:oxygen oxidoreductase | 6 H2O + 2 Protoporphyrin => 3 O2 + 2 ProtoporphyrinogenIX | cytosol | 1.3.3.4 | - | -
rxn02303_c: Coproporphyrinogen:oxygen oxidoreductase(decarboxylating) | 2 H2O + 2 CO2 + ProtoporphyrinogenIX => O2 + 2 H+ + CoproporphyrinogenIII | cytosol | 1.3.3.3 | - | -
rxn02288_c: Uroporphyrinogen-III carboxy-lyase | 4 CO2 + CoproporphyrinogenIII => 4 H+ + UroporphyrinogenIII | cytosol | 4.1.1.37 | - | -
rxn02287_c: S-Adenosyl-L-methionine:uroporphyrin-III C-methyltransferase | 2 S-Adenosyl-L-methionine + UroporphyrinogenIII => 2 S-Adenosyl-homocysteine + H+ + Precorrin 2 | cytosol | 2.1.1.107 | - | -
rxn02774_c: S-Adenosyl-L-methionine:uroporphyrin-III C-methyltransferase | NAD + Precorrin 2 => NADH + 2 H+ + Sirohydrochlorin | cytosol | 1.3.1.76 | - | -
rxn05029_c: ATP:cobinamide Cobeta-adenosyltransferase | ATP + H+ + Cobinamide => Triphosphate + Adenosyl cobinamide | cytosol | 2.5.1.17 | - | -
rxn03536_c: Adenosyl cobinamide kinase | ATP + Adenosyl cobinamide => ADP + H+ + Adenosyl cobinamide phosphate | cytosol | 2.7.1.156 | - | -
rxn03537_c: Adenosyl cobinamide phosphate guanyltransferase | GTP + Adenosyl cobinamide phosphate => PPi + H+ + Adenosylcobinamide-GDP | cytosol | 2.7.7.62 | - | -

Genes: 1624__SBML_DOT]SBML_DOT__peg_._999, 1624__SBML_DOT]SBML_DOT__peg_._99